One subsystem of GCA_900637515.1 (dienerlab/2026_strain_course), a genome-scale metabolic model of an organism or community that the file does not name: 3 reactions and 1 gene.

1. 3-oxoadipate:NAD+ oxidoreductase, EC 1.3.1.32
   H+ + NADH + Maleylacetate -> NAD + 3-Oxoadipate  (cytosol)
   Genes: LR134375_1_1434

2. 3-oxoadipate:NADP+ oxidoreductase, EC 1.3.1.32
   H+ + NADPH + Maleylacetate -> NADP + 3-Oxoadipate  (cytosol)
   Genes: LR134375_1_1434

3. maleylacetate reductase, EC 1.3.1.32
   H+ + NADH + 5-Methylmaleylacetate -> NAD + 2-Methyl-3-oxoadipate  (cytosol)
   Genes: LR134375_1_1434

Subsystem: 3-chlorocatechol degradation I (ortho)